Pyruvate metabolism in Helicobacter pylori GAM210Bi
Subsystem of AGORA2 Helicobacter pylori GAM210Bi, a genome-scale metabolic model of Helicobacter pylori GAM210Bi, version 2.01. It holds 9 reactions and 17 genes.
Reactions are grouped by the subsystem they have in other AGORA2 strains.

1. aldehyde dehydrogenase (aminoacetaldehyde, nad[c]), EC 1.2.1.3
   Aminoacetaldehyde + Water + Nicotinamide adenine dinucleotide ⇌ Glycine + 2 proton + Nicotinamide adenine dinucleotide - reduced  (cytoplasm)
   Genes: WP_001940819.1

2. Acetyl-CoA:carbon-dioxide ligase (ADP-forming), EC 6.4.1.2
   Acetyl-CoA + Carboxybiotin-carboxyl-carrier protein → Holocarboxylase (biotin covalent bound to Lys residue of apoC) + Malonyl-CoA  (cytoplasm)
   Genes: HMPREF1404_RS09985 and HMPREF1404_RS09450

3. acetate kinase, EC 2.7.2.1
   Acetate + ATP ⇌ Acetyl phosphate + ADP  (cytoplasm)
   Genes: HMPREF1404_RS07660 or WP_025453992.1

4. phosphotransacetylase, EC 2.3.1.8
   Acetyl-CoA + hydrogenphosphate ⇌ Acetyl phosphate + Coenzyme A  (cytoplasm)
   Genes: WP_025453993.1 or HMPREF1404_RS07665

5. Acyl-CoA hydrolase
   Acyl coenzyme A + Water ⇌ R total + Coenzyme A + 2 proton  (cytoplasm)
   Genes: HMPREF1404_RS02965

6. (R)-Acetoin racemase
   (R)-Acetoin ⇌ (S)-Acetoin  (cytoplasm)
   Genes: HMPREF1404_RS09740 or WP_025454040.1

7. (S)-alpha-hydroxyglutarate dehydrogenase
   Nicotinamide adenine dinucleotide + (S)-2-Hydroxyglutarate ⇌ 2-Oxoglutarate + proton + Nicotinamide adenine dinucleotide - reduced  (cytoplasm)
   Genes: WP_001940259.1

8. alcohol dehydrogenase (glycerol), EC 1.1.1.1
   D-Glyceraldehyde + proton + Nicotinamide adenine dinucleotide - reduced ⇌ Glycerol + Nicotinamide adenine dinucleotide  (cytoplasm)
   Genes: HMPREF1404_RS06035 or HMPREF1404_RS09695

9. Pyruvate-flavodoxin oxidoreductase (EC 1.2.7.-), EC 1.2.7.1
   Acetyl-CoA + Carbon dioxide + Reduced ferredoxin ⇌ Coenzyme A + Oxidized ferredoxin + proton + Pyruvate  (cytoplasm)
   Genes: HMPREF1404_RS09060 or HMPREF1404_RS09075 or HMPREF1404_RS09070 or HMPREF1404_RS09065